Pathway: Citrate cycle (TCA cycle) - Methanobacterium sp. ACI-7
KEGG pathway meac00020
Organism: Methanobacterium sp. ACI-7 (Prokaryotes > Archaea > Methanobacteriota > Methanobacterium)
Genes are placed on KEGG's reference pathway by orthology. The organism may not use every step.
Only part of this genome's gene assignments is listed here.
Class: Metabolism > Carbohydrate metabolism

[Reactions]
- Succinyl-CoA <=> Succinate. ATP + Succinate + CoA <=> ADP + Orthophosphate + Succinyl-CoA (R00405, EC 6.2.1.5). Catalysed by succinyl-CoA synthetase alpha subunit: sucD (ACBM69_12050).
